A KEGG organism pathway
Organism: Corynebacterium glutamicum MB001 (Prokaryotes > Bacteria > Actinomycetota > Corynebacterium)
Genes are placed on KEGG's reference pathway by orthology. The organism may not use every step.

[Interactions and regulation (reference wiring, genes placed by orthology)]
* beta-Lactam antibiotics inhibits ftsI.
* beta-Lactam antibiotics indirectly activates cgp_2181 [oppA] group (cgp_2181 [oppA], cgp_2610 [oppA], cgp_2182 [oppB], cgp_2183 [oppC], cgp_2184 [oppF]).
* cgp_2181 [oppA] group indirectly activates nagA2.

[Genes]
* nagA2 (cgp_3158): putative beta-glucosidase [K01207; EC 3.2.1.52]
* cgp_2181: ABC-type putative dipeptide/oligopeptide transporter, substrate-binding lipoprotein [K15580]
* cgp_2610: ABC-type putative dipeptide/oligopeptide transporter, substrate-binding lipoprotein [K15580]
* cgp_2182: ABC-type putative dipeptide/oligopeptide transporter, permease subunit [K15581]
* cgp_2183: ABC-type putative dipeptide/oligopeptide transporter, permease subunit [K15582]
* cgp_2184: ABC-type putative dipeptide/oligopeptide transporter, ATPase subunit [K10823, K15583]
* ftsI (cgp_2375): penicillin-binding protein [K03587; EC 3.4.16.4]

Name of this pathway: beta-Lactam resistance - Corynebacterium glutamicum MB001
KEGG pathway cgm01501
Class: Human Diseases > Drug resistance: antimicrobial
